Path2Models BMID000000140352: Ubiquinone and other terpenoid-quinone biosynthesis
Organism: Dictyoglomus turgidum (strain Z-1310 / DSM 6724)
1 reaction and 2 genes.
The model assigns no subsystems; reactions are grouped by the KEGG pathway of their KEGG reaction, so a group may be only a fragment of its pathway. Arrows are two-way because the pipeline did not curate directions.

- 2-oxoglutarate + L-tyrosine zwitterion ⇌ 3-(4-hydroxyphenyl)pyruvate + L-glutamate in the intracellular. L-tyrosine:2-oxoglutarate aminotransferase (EC 2.6.1.1, 2.6.1.5, 2.6.1.57, 2.6.1.9), encoded by Dtur_1122 or MetaCyc_GH4F_871_MONOMER.